Pathway: alpha-Linolenic acid metabolism - Burkholderia thailandensis USAMRU Malaysia #20
KEGG pathway bthm00592
Organism: Burkholderia thailandensis USAMRU Malaysia #20 (Prokaryotes > Bacteria > Betaproteobacteria > Burkholderia)
Derived from the reference map by orthology, which does not show that the pathway is active here.
Only part of this genome's gene assignments is listed here.
Class: Metabolism > Lipid metabolism

Reactions:
- 3-Oxo-OPC8-CoA => OPC6-CoA. OPC6-CoA + Acetyl-CoA <=> CoA + 3-Oxo-OPC8-CoA (R07891, EC 2.3.1.16). Catalysed by acetyl-CoA acyltransferase: BTRA_11, BTRA_2105.
- 3-Oxo-OPC6-CoA => OPC4-CoA. OPC4-CoA + Acetyl-CoA <=> CoA + 3-Oxo-OPC6-CoA (R07895, EC 2.3.1.16). Catalysed by acetyl-CoA acyltransferase: BTRA_11, BTRA_2105.
- 3-Oxo-OPC4-CoA => (+)-7-Isojasmonic acid CoA. (+)-7-Isojasmonic acid CoA + Acetyl-CoA <=> CoA + 3-Oxo-OPC4-CoA (R07899, EC 2.3.1.16). Catalysed by acetyl-CoA acyltransferase: BTRA_11, BTRA_2105.
